Cardiolipin Biosynthesis CL(i-12:0/i-17:0/i-20:0/i-12:0) (SMP0052935, PW053843)

Organism: Homo sapiens
Category: Disease

Description:
Cardiolipin (CL) is an important component of the inner mitochondrial membrane where it constitutes about 20% of the total lipid composition. It is essential for the optimal function of numerous enzymes that are involved in mitochondrial energy metabolism. (Wikipedia) Cardiolipin biosynthesis occurs mainly in the mitochondria, but there also exists an alternative synthesis route for CDP-diacylglycerol that takes place in the endoplasmic reticulum. This second route may supplement this pathway. All membrane-localized enzymes are coloured dark green in the image. First, dihydroxyacetone phosphate (or glycerone phosphate) from glycolysis is used by the cytosolic enzyme glycerol-3-phosphate dehydrogenase [NAD(+)] to synthesize sn-glycerol 3-phosphate. Second, the mitochondrial outer membrane enzyme glycerol-3-phosphate acyltransferase esterifies an acyl-group to the sn-1 position of sn-glycerol 3-phosphate to form 1-acyl-sn-glycerol 3-phosphate (lysophosphatidic acid or LPA). Third, the enzyme 1-acyl-sn-glycerol-3-phosphate acyltransferase converts LPA into phosphatidic acid (PA or 1,2-diacyl-sn-glycerol 3-phosphate) by esterifying an acyl-group to the sn-2 position of the glycerol backbone. PA is then transferred to the inner mitochondrial membrane to continue cardiolipin synthesis. Fourth, magnesium-dependent phosphatidate cytidylyltransferase catalyzes the conversion of PA into CDP-diacylglycerol. Fifth, CDP-diacylglycerol--glycerol-3-phosphate 3-phosphatidyltransferase synthesizes phosphatidylglycerophosphate (PGP). Sixth, phosphatidylglycerophosphatase and protein-tyrosine phosphatase dephosphorylates PGP to form phosphatidylglycerol (PG). Last, cardiolipin synthase catalyzes the synthesis of cardiolipin by transferring a phosphatidyl group from a second CDP-diacylglycerol to PG. It requires a divalent metal cation cofactor. Newly synthesized cardiolipins undergo remodeling, a process carried out by the enzyme tafazzin. A mutated tafazzin gene disrupts this post-synthetic remodeling and causes Barth syndrome (BTHS), an X-linked human disease (PMID: 16973164). BTHS patients seem to lack acyl specificity and consequently, many potential cardiolipin species can exist (PMID: 16226238).

Reactions:
1. NADH + Dihydroxyacetone phosphate + Hydrogen Ion => NAD + Glycerol 3-phosphate; catalysed by Glycerol-3-phosphate dehydrogenase [NAD(+)], cytoplasmic (GPD1)
2. Isododecanoyl-CoA + Glycerol 3-phosphate => Coenzyme A + LPA(i-12:0/0:0); catalysed by Glycerol-3-phosphate acyltransferase 1, mitochondrial (GPAM)
3. LPA(i-12:0/0:0) + Isoheptadecanoyl-CoA => Coenzyme A + PA(i-12:0/i-17:0); catalysed by 1-acyl-sn-glycerol-3-phosphate acyltransferase epsilon (AGPAT5)
4. Cytidine triphosphate + PA(i-12:0/i-17:0) => CDP-DG(i-12:0/i-17:0) + Pyrophosphate; catalysed by Phosphatidate cytidylyltransferase 2 (CDS2); EC 2.7.7.41
5. CDP-DG(i-12:0/i-17:0) + Glycerol 3-phosphate => Cytidine monophosphate + PGP(i-12:0/i-17:0); catalysed by CDP-diacylglycerol--glycerol-3-phosphate 3-phosphatidyltransferase, mitochondrial (PGS1); EC 2.7.8.5
6. PGP(i-12:0/i-17:0) + Water => PG(i-12:0/i-17:0) + Phosphate; catalysed by Phosphatidylglycerophosphatase and protein-tyrosine phosphatase 1 (PTPMT1)
7. CDP-DG(i-20:0/i-12:0) + PG(i-12:0/i-17:0) => Cytidine monophosphate + CL(i-12:0/i-17:0/i-20:0/i-12:0); catalysed by Cardiolipin synthase (CRLS1)

Linked pathways:
Glycolysis via Dihydroxyacetone phosphate

Proteins:
Phosphatidate cytidylyltransferase 2 (CDS2, O95674); Cardiolipin synthase (CRLS1, Q9UJA2); CDP-diacylglycerol--glycerol-3-phosphate 3-phosphatidyltransferase, mitochondrial (PGS1, Q32NB8); Glycerol-3-phosphate acyltransferase 1, mitochondrial (GPAM, Q9HCL2); Glycerol-3-phosphate dehydrogenase [NAD(+)], cytoplasmic (GPD1, P21695); Phosphatidylglycerophosphatase and protein-tyrosine phosphatase 1 (PTPMT1, Q8WUK0); 1-acyl-sn-glycerol-3-phosphate acyltransferase epsilon (AGPAT5, Q9NUQ2)

Metabolites:
CDP-DG(i-12:0/i-17:0); CDP-DG(i-20:0/i-12:0); CL(i-12:0/i-17:0/i-20:0/i-12:0); Coenzyme A; Cytidine monophosphate; Cytidine triphosphate; Dihydroxyacetone phosphate; Glycerol 3-phosphate; Hydrogen Ion; Isododecanoyl-CoA; Isoheptadecanoyl-CoA; LPA(i-12:0/0:0); NAD; NADH; PA(i-12:0/i-17:0); PG(i-12:0/i-17:0); PGP(i-12:0/i-17:0); Phosphate; Pyrophosphate; Water

References:
PMID 16678169, PMID 21173190, PMID 22409430, PMID 18238778, PMID 16460752, PMID 24549054, PMID 7772607, PMID 14702039, PMID 17974005